One subsystem of Path2Models BMID000000142554, a genome-scale metabolic model of Chroococcidiopsis thermalis PCC 7203: 2 reactions and 4 genes.
The model assigns no subsystems; reactions are grouped by the KEGG pathway of their KEGG reaction, so a group may be only a fragment of its pathway. Arrows are two-way because the pipeline did not curate directions.

1. L-tyrosine:2-oxoglutarate aminotransferase, EC 2.6.1.1, 2.6.1.5, 2.6.1.57, 2.6.1.9
   2-oxoglutarate + L-tyrosine zwitterion ⇌ 3-(4-hydroxyphenyl)pyruvate + L-glutamate  (intracellular)
   Genes: Chro_5233 or Chro_2020 or Chro_4062
   KEGG R00734

2. Prephenate:NAD+ oxidoreductase(decarboxylating), EC 1.3.1.12, 1.3.1.43, 1.3.1.52
   prephenate + NAD(+) ⇌ NADH(2-) + CO(2) + 3-(4-hydroxyphenyl)pyruvate  (intracellular)
   Genes: Chro_3125
   KEGG R01728

Subsystem: Novobiocin biosynthesis